Reactions with no subsystem in uncultured Butyricicoccus sp. (part 2 of 2)
Subsystem of 1193532.0 (lanl/friendlyNets), a genome-scale metabolic model of uncultured Butyricicoccus sp.. It holds 230 reactions and 166 genes.

115. stearoyl-1-acylglycerol-3-phosphate O-acyltransferase (rxn10213_c0), EC 2.3.1.51
   strcoa + 1-octadecanoyl-sn-glycerol 3-phosphate + H+ -> 1,2-dioctadecanoyl-sn-glycerol 3-phosphate + CoA  (cytosol)
   Genes: SCI38566.1

116. CDP-diacylglycerol synthetase (n-C18:0) (rxn08311_c0), EC 2.7.7.41
   CTP + 1,2-dioctadecanoyl-sn-glycerol 3-phosphate -> CDP-1,2-dioctadecanoylglycerol + PPi + H+  (cytosol)
   Genes: SCI71050.1

117. Phosphatidylserine syntase (n-C18:0) (rxn09210_c0), EC 2.7.8.8
   L-Serine + CDP-1,2-dioctadecanoylglycerol -> CMP + 2 H+ + phosphatidylserine dioctadecanoyl  (cytosol)

118. Phosphatidylserine decarboxylase (n-C18:0) (rxn09202_c0), EC 4.1.1.65
   phosphatidylserine dioctadecanoyl + 2 H+ -> CO2 + phosphatidylethanolamine dioctadecanoyl  (cytosol)

119. 4-methyl-3-oxo-pentanoyl-ACP:NADP+ oxidoreductase (rxn05410_c0), EC 1.1.1.0
   4-methyl-3-oxo-pentanoyl-ACP + NADPH + H+ <-> 4-methyl-3-hydroxy-pentanoyl-ACP + NADP  (cytosol)
   Genes: SCI75122.1

120. 10-methyl-3-oxo-undecanoyl-ACP:NADP+ oxidoreductase (rxn05422_c0), EC 1.1.1.0
   10-methyl-3-oxo-undecanoyl-ACP + NADPH + H+ <-> 10-methyl-3-hydroxy-undecanoyl-ACP + NADP  (cytosol)
   Genes: SCI75122.1

121. 5-methyl-3-oxo-hexanoyl-ACP:NADP+ oxidoreductase (rxn05385_c0), EC 1.1.1.0
   5-methyl-3-oxo-hexanoyl-ACP + NADPH + H+ <-> 5-methyl-3-hydroxy-hexanoyl-ACP + NADP  (cytosol)
   Genes: SCI75122.1

122. Undecaprenyl-diphospho-N-acetylmuramoyl-(N-acetylglucosamine)- (rxn03406_c0), EC 6.3.1.2
   Undecaprenyl-diphospho-N-acetylmuramoyl-(N-acetylglucosamine)-L-alanyl-D-glutamyl-L-lysyl-D-alanyl-D-alanine + ATP + NH3 -> Undecaprenyl-diphospho-N-acetylmuramoyl-(N-acetylglucosamine)-L-alanyl-D-glutaminyl-L-lysyl-D-alanyl-D-alanine + ADP + Phosphate + H+  (cytosol)
   Genes: SCI85863.1

123. guanylate kinase (GMP:dATP) (rxn09562_c0)
   H+ + dATP + GMP <-> GDP + dADP  (cytosol)
   Genes: SCJ15270.1

124. RNA transcription (rxn13784_c0)
   -> RNA transcription  (cytosol)
   Genes: (SCI37355.1 or SCI37399.1) and SCI57204.1 and SCI74437.1 and SCJ31754.1 and SCJ46649.1 and (SCI37355.1 or SCI37399.1) and SCJ46544.1

125. murein D,D-carboxypeptidase (murein5p4p) (periplasm) (rxn08893_c0), EC 3.4.16.4
   two linked disacharide pentapeptide and tetrapeptide murein units (uncrosslinked, middle of chain) + H2O <-> D-Alanine + two linked disacharide tetrapeptide murein units (uncrosslinked, middle of chain)  (cytosol)
   Genes: SCI38394.1 or SCJ29313.1 or SCJ31048.1 or SCI75301.1 or SCI36839.1

126. murein D,D-carboxypeptidase (murein5px4p) (periplasm) (rxn08890_c0), EC 3.4.16.4
   two disacharide linked murein units, pentapeptide crosslinked tetrapeptide (A2pm->D-ala) (middle of chain) + H2O <-> D-Alanine + two disacharide linked murein units, tetrapeptide corsslinked tetrapeptide (A2pm->D-ala) (middle of chain)  (cytosol)
   Genes: SCI38394.1 or SCJ29313.1 or SCJ31048.1 or SCI75301.1 or SCI36839.1

127. D-alanine-poly(phosphoribitol) ligase (rxn10191_c0), EC 6.1.1.13
   45 ATP + 45 D-Alanine + Prenol-45n teichoic acid -> Prenol-45n teichoic acid-alanine substituted + 45 PPi + 45 AMP + 90 H+  (cytosol)

128. stearoyl-lipoteichoic acid synthesis (n=24), unlinked, D-alanine substituted (rxn10318_c0)
   24 ATP + 24 D-Alanine + Stearoyllipoteichoic acid (n=24), linked, unsubstituted -> 24 PPi + 24 AMP + 48 H+ + Stearoyllipoteichoic acid (n=24), linked, D-alanine substituted  (cytosol)

129. murein D,D-endopeptidase (murein4px4p) (periplasm) (rxn08895_c0)
   two disacharide linked murein units, tetrapeptide corsslinked tetrapeptide (A2pm->D-ala) (middle of chain) + H2O <-> two linked disacharide tetrapeptide murein units (uncrosslinked, middle of chain)  (cytosol)
   Genes: SCI38394.1 or SCJ29313.1 or SCJ31048.1 or SCI75301.1 or SCI36839.1

130. 3-hydroxyacyl-[acyl-carrier-protein] dehydratase (n-C18:1) (rxn07980_c0), EC 4.2.1.61
   (R)-3-hydroxy-cis-vacc-11-enoyl-[acyl-carrier protein] <-> trans-3-cis-11-vacceoyl-[acyl-carrier protein] + H2O  (cytosol)
   Genes: SCJ18312.1

131. 7-methyl-3-oxo-octanoyl-ACP:NADP+ oxidoreductase (rxn05389_c0), EC 1.1.1.0
   7-methyl-3-oxo-octanoyl-ACP + NADPH + H+ <-> NADP + 7-methyl-3-hydroxy-octanoyl-ACP  (cytosol)
   Genes: SCI75122.1

132. 7-methyl-3-hydroxy-octanoyl-ACP hydro-lyase (rxn05390_c0), EC 4.2.1.0
   7-methyl-3-hydroxy-octanoyl-ACP <-> 7-methyl-trans-oct-2-enoyl-ACP + H2O  (cytosol)
   Genes: SCJ18312.1

133. Acetyl-CoA:maltose O-acetyltransferase (rxn01133_c0), EC 2.3.1.79
   Acetyl-CoA + Maltose -> Acetyl-maltose + CoA  (cytosol)
   Genes: SCJ50082.1

134. aminopeptidase (rxn12643_c0), EC 3.4.13.18
   Ala-Leu + H2O -> L-Alanine + L-Leucine  (cytosol)
   Genes: SCJ46875.1 or SCJ43988.1

135. FACOAL170(anteiso) (rxn05251_c0), EC 6.2.1.3
   fa12 + ATP + CoA -> fa12coa + PPi + AMP  (cytosol)
   Genes: SCJ20231.1

136. anteisoheptadecanoyl-1-acylglycerol-3-phosphate O-acyltransferase (rxn10215_c0), EC 2.3.1.51
   1-anteisoheptadecanoyl-sn-glycerol 3-phosphate + fa12coa -> 1,2-dianteisoheptadecanoyl-sn-glycerol 3-phosphate + CoA + H+  (cytosol)
   Genes: SCI38566.1

137. anteisoheptadecanoyl-phosphatidate cytidylyltransferase (rxn10221_c0), EC 2.7.7.41
   CTP + 1,2-dianteisoheptadecanoyl-sn-glycerol 3-phosphate -> CDP-1,2-dianteisoheptadecanoylglycerol + PPi + H+  (cytosol)
   Genes: SCI71050.1

138. Protein biosynthesis (rxn13782_c0)
   -> Protein biosynthesis  (cytosol)
   Genes: (SCI85560.1 and SCI74704.1 and SCI79472.1 and SCI56943.1 and SCJ26626.1 and SCI60284.1 and SCJ47562.1 and SCI62971.1 and SCJ47014.1 and SCJ47107.1 and SCI46005.1 and SCI73971.1 and SCJ47213.1 and SCJ30915.1 and SCI45753.1 and SCJ46749.1 and SCJ19675.1 and (SCI85667.1 or SCJ43779.1) and SCJ47415.1 and SCJ05720.1 and SCJ30883.1 and SCJ47527.1 and SCJ47691.1 and SCI38727.1 and SCJ19639.1 and SCJ47658.1 and SCI92849.1 and SCJ07040.1 and SCI50798.1 and SCJ47312.1 and SCI38760.1 and SCI57184.1 and SCI42485.1 and SCI40199.1 and SCJ47598.1 and SCJ47245.1 and SCI44255.1 and SCJ46982.1 and SCJ32589.1 and SCJ47626.1 and SCI74012.1 and SCI60554.1 and SCI44548.1 and SCJ47445.1 and SCJ15485.1 and SCI68821.1 and SCJ47345.1 and SCI62676.1 and SCI60400.1 and SCJ47143.1 and SCJ47180.1 and SCI56889.1 and SCJ46789.1 and SCI37503.1 and SCI92770.1 and SCJ13751.1 and SCJ47075.1 and SCJ46614.1 and SCJ46685.1 and SCI47955.1 and SCJ31589.1 and SCI42179.1 and SCI37475.1 and SCI92811.1 and SCJ46715.1 and SCJ47486.1 and SCI57536.1 and SCJ47380.1 and SCI62900.1 and SCJ47284.1) or SCI60243.1 or SCI42537.1 or SCI60439.1

139. 14-methyl-3-oxo-pentadecanoyl-ACP:NADP+ oxidoreductase (rxn05430_c0), EC 1.1.1.0
   14-methyl-3-oxo-pentadecanoyl-ACP + NADPH + H+ <-> 14-methyl-3-hydroxy-pentadecanoyl-ACP + NADP  (cytosol)
   Genes: SCI75122.1

140. polyphosphate kinase (rxn09176_c0), EC 2.7.4.1
   ATP + Phosphate <-> ADP + PPi  (cytosol)
   Genes: SCJ26666.1

141. dTDP-6-deoxy-L-mannose:NADP+ 4-oxidoreductase (rxn03269_c0), EC 1.1.1.133
   GDP-L-rhamnose + NADP <-> GDP-4-oxo-L-rhamnose + NADPH + H+  (cytosol)
   Genes: SCJ38910.1

142. 6-methyl-3-oxo-octanoyl-ACP:NADP+ oxidoreductase (rxn05364_c0), EC 1.1.1.0
   6-methyl-3-oxo-octanoyl-ACP + NADPH + H+ <-> NADP + 6-methyl-3-hydroxy-octanoyl-ACP  (cytosol)
   Genes: SCI75122.1

143. 6-methyl-3-hydroxy-octanoyl-ACP hydro-lyase (rxn05365_c0), EC 4.2.1.0
   6-methyl-3-hydroxy-octanoyl-ACP <-> 6-methyl-trans-oct-2-enoyl-ACP + H2O  (cytosol)
   Genes: SCJ18312.1

144. N-Acetyl-D-glucosamine(anhydrous)N-Acetylmuramyl-tripeptide amidase (rxn08073_c0)
   N-Acetyl-D-glucosamine(anhydrous)N-Acetylmuramyl-tripeptide + H2O <-> L-alanine-D-glutamate-meso-2,6-diaminoheptanedioate + N-Acetyl-D-glucosamine(anhydrous)N-Acetylmuramic acid  (cytosol)
   Genes: SCI84659.1 or SCI96525.1 or SCI39245.1 or SCJ05095.1 or SCI83424.1 or SCJ03748.1 or SCI42942.1

145. anhydrous-N-Acetylmuramyl-tripeptide amidase (rxn08123_c0)
   1,6-anhydrous-N-Acetylmuramyl-tripeptide + H2O <-> 1,6-anhydrous-N-Acetylmuramate + L-alanine-D-glutamate-meso-2,6-diaminoheptanedioate  (cytosol)
   Genes: SCI84659.1 or SCI96525.1 or SCI39245.1 or SCJ05095.1 or SCI83424.1 or SCJ03748.1 or SCI42942.1

146. anhydrous-N-Acetylmuramyl-tetrapeptide amidase (rxn08124_c0)
   1,6-anhydrous-N-Acetylmuramyl-tetrapeptide + H2O <-> L-alanine-D-glutamate-meso-2,6-diaminoheptanedioate-D-alanine + 1,6-anhydrous-N-Acetylmuramate  (cytosol)
   Genes: SCI84659.1 or SCI96525.1 or SCI39245.1 or SCJ05095.1 or SCI83424.1 or SCJ03748.1 or SCI42942.1

147. N-Acetyl-D-glucosamine(anhydrous)N-Acetylmuramyl-tetrapeptide amidase (rxn08076_c0)
   N-Acetyl-D-glucosamine(anhydrous)N-Acetylmuramyl-tetrapeptide + H2O <-> L-alanine-D-glutamate-meso-2,6-diaminoheptanedioate-D-alanine + N-Acetyl-D-glucosamine(anhydrous)N-Acetylmuramic acid  (cytosol)
   Genes: SCI84659.1 or SCI96525.1 or SCI39245.1 or SCJ05095.1 or SCI83424.1 or SCJ03748.1 or SCI42942.1

148. 12-methyl-3-oxo-tetra-decanoyl-ACP:NADP+ oxidoreductase (rxn05376_c0), EC 1.1.1.0
   12-methyl-3-oxo-tetra-decanoyl-ACP + NADPH + H+ <-> NADP + 12-methyl-3-hydroxy-tetra-decanoyl-ACP  (cytosol)
   Genes: SCI75122.1

149. 12-methyl-3-hydroxy-tetra-decanoyl-ACP hydro-lyase (rxn05377_c0), EC 4.2.1.0
   12-methyl-3-hydroxy-tetra-decanoyl-ACP <-> 12-methyl-trans-tetra-dec-2-enoyl-ACP + H2O  (cytosol)
   Genes: SCJ18312.1

150. Lysophospholipase L2 (2-acylglycerophosphoglycerol, n-C14:1) (rxn08847_c0), EC 3.1.1.5
   2-Acyl-sn-glycero-3-phosphoglycerol tetradec-7-enoyl + H2O -> H+ + Glycerophosphoglycerol + tetradecenoate  (cytosol)
   Genes: SCI68447.1

151. 14-methyl-3-oxo-hexa-decanoyl-ACP:NADP+ oxidoreductase (rxn05380_c0), EC 1.1.1.0
   14-methyl-3-oxo-hexa-decanoyl-ACP + NADPH + H+ <-> 14-methyl-3-hydroxy-hexa-decanoyl-ACP + NADP  (cytosol)
   Genes: SCI75122.1

152. NADH:hydrogen-peroxide oxidoreductase (rxn00066_c0), EC 1.11.1.1
   NADH + H2O2 + H+ -> 2 H2O + NAD  (cytosol)
   Genes: SCJ26868.1 or SCJ26907.1

153. 11-methyl-3-oxo-dodecanoyl-ACP:NADP+ oxidoreductase (rxn05397_c0), EC 1.1.1.0
   11-methyl-3-oxo-dodecanoyl-ACP + NADPH + H+ <-> 11-methyl-3-hydroxy-dodecanoyl-ACP + NADP  (cytosol)
   Genes: SCI75122.1

154. 15-methyl-3-oxo-hexa-decanoyl-ACP:NADP+ oxidoreductase (rxn05405_c0), EC 1.1.1.0
   15-methyl-3-oxo-hexa-decanoyl-ACP + NADPH + H+ <-> 15-methyl-3-hydroxy-hexa-decanoyl-ACP + NADP  (cytosol)
   Genes: SCI75122.1

155. ATP:D-fructose 6-phosphotransferase (rxn00547_c0), EC 2.7.1.1, 2.7.1.4
   D-Fructose + ATP -> ADP + H+ + D-fructose-6-phosphate  (cytosol)
   Genes: SCI38028.1

156. D-glucose-6-phosphate aldose-ketose-isomerase (rxn00558_c0), EC 5.3.1.9
   D-glucose-6-phosphate <-> D-fructose-6-phosphate  (cytosol)
   Genes: SCJ08621.1

157. 1-octadec-7-enoyl-sn-glycerol 3-phosphate O-acyltransferase (n-C18:1) (rxn08089_c0), EC 2.3.1.51
   Octadecenoyl-ACP + H+ + 1-octadec-11-enoyl-sn-glycerol 3-phosphate -> 1,2-dioctadec-11-enoyl-sn-glycerol 3-phosphate + ACP  (cytosol)
   Genes: SCI38566.1

158. CDP-diacylglycerol synthetase (n-C18:1) (rxn08312_c0), EC 2.7.7.41
   CTP + 1,2-dioctadec-11-enoyl-sn-glycerol 3-phosphate -> PPi + H+ + CDP-1,2-dioctadec-11-enoylglycerol  (cytosol)
   Genes: SCI71050.1

159. 3-hydroxyacyl-[acyl-carrier-protein] dehydratase (n-C18:0) (rxn07979_c0), EC 4.2.1.61
   R-3-Hydroxyoctadecanoyl-acyl-carrierprotein- <-> trans-octadec-2-enoyl-[acyl-carrier protein] + H2O  (cytosol)
   Genes: SCJ18312.1

160. 3-Oxooctodecanoyl-ACP:malonyl-[acyl-carrier-protein] C-acyltransferase (decarboxylating) (rxn05460_c0), EC 2.3.1.0
   hexadecanoyl-acp + Malonyl-acyl-carrierprotein- -> CO2 + ACP + 3-Oxooctodecanoyl-ACP  (cytosol)
   Genes: SCJ18264.1 or SCJ20271.1

161. 3-Hydroxyoctodecanoyl-ACP:NADP+ oxidoreductase (rxn05461_c0), EC 1.1.1.0
   3-Oxooctodecanoyl-ACP + NADPH + H+ <-> 3-Hydroxyoctodecanoyl-ACP + NADP  (cytosol)
   Genes: SCI75122.1 or SCJ18222.1

162. trans-Octodec-2-enoyl-ACP hydro-lyase (rxn05462_c0), EC 4.2.1.0
   3-Hydroxyoctodecanoyl-ACP <-> trans-Octodec-2-enoyl-ACP + H2O  (cytosol)
   Genes: SCJ18312.1

163. isopentadecanoyl-lipoteichoic acid synthesis (n=24), linked, N-acetylglucosamine substituted (rxn10313_c0), EC 2.7.8.-
   Isopentadecanoyllipoteichoic acid (n=24), linked, unsubstituted + 24 UDP-N-acetylglucosamine <-> Isopentadecanoyllipoteichoic acid (n=24), linked, N-acetyl-D-glucosamine + 24 UDP  (cytosol)
   Genes: SCI40230.1

164. L-Lactate dehydrogenase (menaquinone) (rxn08793_c0), EC 1.1.2.3
   Menaquinone 8 + L-Lactate -> Menaquinol 8 + Pyruvate  (cytosol)
   Genes: SCI41801.1

165. 9-methyl-3-oxo-decanoyl-ACP:NADP+ oxidoreductase (rxn05393_c0), EC 1.1.1.0
   9-methyl-3-oxo-decanoyl-ACP + NADPH + H+ <-> 9-methyl-3-hydroxy-decanoyl-ACP + NADP  (cytosol)
   Genes: SCI75122.1

166. 9-methyl-3-hydroxy-decanoyl-ACP hydro-lyase (rxn05394_c0), EC 4.2.1.0
   9-methyl-3-hydroxy-decanoyl-ACP <-> 9-methyl-trans-dec-2-enoyl-ACP + H2O  (cytosol)
   Genes: SCJ18312.1

167. Lysophospholipase L2 (2-acylglycerophosphoethanolamine, n-C14:1) (rxn08840_c0), EC 3.1.1.5
   2-Acyl-sn-glycero-3-phosphoethanolamine tetradec-7-enoyl + H2O -> H+ + Glycerophosphoethanolamine + tetradecenoate  (cytosol)
   Genes: SCI68447.1

168. FACOAL140(ISO) (rxn05247_c0), EC 6.2.1.3
   fa1 + ATP + CoA -> PPi + AMP + fa1coa  (cytosol)
   Genes: SCJ20231.1

169. isotetradecanoyl-1-acylglycerol-3-phosphate O-acyltransferase (rxn10216_c0), EC 2.3.1.51
   fa1coa + 1-isotetradecanoyl-sn-glycerol 3-phosphate -> CoA + H+ + 1,2-diisotetradecanoyl-sn-glycerol 3-phosphate  (cytosol)
   Genes: SCI38566.1

170. isotetradecanoyl-phosphatidate cytidylyltransferase (rxn10222_c0), EC 2.7.7.41
   1,2-diisotetradecanoyl-sn-glycerol 3-phosphate + CTP -> CDP-1,2-diisotetradecanoylglycerol + PPi + H+  (cytosol)
   Genes: SCI71050.1

171. 1-octadecanoyl-sn-glycerol 3-phosphate O-acyltransferase (n-C18:0) (rxn08088_c0), EC 2.3.1.51
   Octadecanoyl-ACP + 2 H+ + 1-octadecanoyl-sn-glycerol 3-phosphate -> ACP + 1,2-dioctadecanoyl-sn-glycerol 3-phosphate  (cytosol)
   Genes: SCI38566.1

172. PPTT (rxn03892_c0), EC 2.5.1.-, 2.5.1.33
   Isopentenyldiphosphate + pendp -> PPi + H+ + all-trans-Hexaprenyl diphosphate  (cytosol)
   Genes: SCI46247.1

173. trans-hexaprenyltranstransferase (rxn03891_c0), EC 2.5.1.-, 2.5.1.30
   Isopentenyldiphosphate + all-trans-Hexaprenyl diphosphate -> all-trans-Heptaprenyl diphosphate + PPi + H+  (cytosol)
   Genes: SCI46247.1

174. rxn12008 (rxn12008_c0), EC 2.5.1.-
   Isopentenyldiphosphate + all-trans-Heptaprenyl diphosphate -> Farnesylfarnesylgeraniol + PPi + H+  (cytosol)

175. FACOAL170(ISO) (rxn05252_c0), EC 6.2.1.3
   fa11 + ATP + CoA -> PPi + AMP + fa11coa  (cytosol)
   Genes: SCJ20231.1

176. isoheptadecanoyl-1-acylglycerol-3-phosphate O-acyltransferase (rxn10214_c0), EC 2.3.1.51
   fa11coa + 1-isoheptadecanoyl-sn-glycerol 3-phosphate -> 1,2-diisoheptadecanoyl-sn-glycerol 3-phosphate + CoA + H+  (cytosol)
   Genes: SCI38566.1

177. isoheptadecanoyl-phosphatidate cytidylyltransferase (rxn10220_c0), EC 2.7.7.41
   CTP + 1,2-diisoheptadecanoyl-sn-glycerol 3-phosphate -> PPi + H+ + CDP-1,2-diisoheptadecanoylglycerol  (cytosol)
   Genes: SCI71050.1

178. Lysophospholipase L1 (2-acylglycerophosphoethanolamine, n-C18:0) (periplasm) (rxn08808_c0), EC 3.1.1.5
   H2O + H+ + L-2-Lysophosphatidylethanolamine -> Glycerophosphoethanolamine + ocdca  (cytosol)
   Genes: SCI68447.1

179. FACOAL150(ISO) (rxn05249_c0), EC 6.2.1.3
   fa3 + ATP + CoA -> PPi + AMP + fa3coa  (cytosol)
   Genes: SCJ20231.1

180. isopentadecanoyl-1-acylglycerol-3-phosphate O-acyltransferase (rxn10217_c0), EC 2.3.1.51
   fa3coa + 1-isopentadecanoyl-sn-glycerol 3-phosphate -> 1,2-diisopentadecanoyl-sn-glycerol 3-phosphate + CoA + H+  (cytosol)
   Genes: SCI38566.1

181. isopentadecanoyl-phosphatidate cytidylyltransferase (rxn10223_c0), EC 2.7.7.41
   CTP + 1,2-diisopentadecanoyl-sn-glycerol 3-phosphate -> PPi + H+ + CDP-1,2-diisopentadecanoylglycerol  (cytosol)
   Genes: SCI71050.1

182. isohexadecanoyl-lipoteichoic acid synthesis (n=24), linked, N-acetylglucosamine substituted (rxn10315_c0), EC 2.7.8.-
   Isohexadecanoyllipoteichoic acid (n=24), linked, unsubstituted + 24 UDP-N-acetylglucosamine <-> Isohexadecanoyllipoteichoic acid (n=24), linked, N-acetyl-D-glucosamine + 24 UDP  (cytosol)
   Genes: SCI40230.1

183. Lysophospholipase L2 (2-acylglycerophosphotidate, n-C14:1) (rxn08819_c0), EC 3.1.1.5
   2-tetradec-7-enoyl-sn-glycerol 3-phosphate + H2O -> 2 H+ + Glycerol-3-phosphate + tetradecenoate  (cytosol)
   Genes: SCI68447.1

184. murein D,D-endopeptidase (murein4px4px4p) (periplasm) (rxn08898_c0)
   three disacharide linked murein units (tetrapeptide crosslinked tetrapeptide (A2pm->D-ala) & tetrapeptide corsslinked tetrapeptide (A2pm->D-ala)) (middle of chain) + H2O <-> three disacharide linked murein units (tetrapeptide crosslinked tetrapeptide (A2pm->D-ala), one uncrosslinked tetrapaptide) (middle of chain)  (cytosol)
   Genes: SCI38394.1 or SCJ29313.1 or SCJ31048.1 or SCI75301.1 or SCI36839.1

185. myristoyl-1-acylglycerol-3-phosphate O-acyltransferase (rxn10212_c0), EC 2.3.1.51
   H+ + Myristoyl-CoA + 1-tetradecanoyl-sn-glycerol 3-phosphate -> CoA + 1,2-ditetradecanoyl-sn-glycerol 3-phosphate  (cytosol)
   Genes: SCI38566.1

186. 6-methyl-3-oxo-heptanoyl-ACP:NADP+ oxidoreductase (rxn05414_c0), EC 1.1.1.0
   6-methyl-3-oxo-heptanoyl-ACP + NADPH + H+ <-> 6-methyl-3-hydroxy-heptanoyl-ACP + NADP  (cytosol)
   Genes: SCI75122.1

187. Undecaprenyl-diphospho-N-acetylmuramoyl-(N-acetylglucosamine)- (rxn03409_c0), EC 6.3.1.2
   ATP + NH3 + Undecaprenyl-diphospho-N-acetylmuramoyl--N-acetylglucosamine-L-ala-D-glu-meso-2-6-diaminopimeloyl-D-ala-D-ala -> Undecaprenyl-diphospho-N-acetylmuramoyl-(N-acetylglucosamine)-L-alanyl-D-glutaminyl-meso-2,6-diaminopimeloyl-D-alanyl-D-alanine + ADP + Phosphate + H+  (cytosol)
   Genes: SCI85863.1

188. Maltodextrin phosphorylase (maltohexaose) (rxn08942_c0)
   Phosphate + Maltohexaose <-> Glucose-1-phosphate + Maltopentaose  (cytosol)
   Genes: SCI61984.1

189. Maltodextrin phosphorylase (maltopentaose) (rxn08941_c0)
   Maltopentaose + Phosphate <-> Glucose-1-phosphate + Maltotetraose  (cytosol)
   Genes: SCI61984.1

190. 1,4-alpha-glucan-branching enzyme (rxn05740_c0)
   Phosphate + Glycogen <-> Glucose-1-phosphate + glycogen(n-1)  (cytosol)
   Genes: SCI61984.1

191. glycogen synthase (ADPGlc) (rxn08615_c0), EC 2.4.1.21
   glycogen(n-1) + ADPglucose <-> Glycogen + ADP  (cytosol)
   Genes: SCI61947.1

192. 3-hydroxyacyl-[acyl-carrier-protein] dehydratase (n-C14:1) (rxn07977_c0), EC 4.2.1.61
   (R)-3-hydroxy-cis-myristol-7-eoyl-[acyl-carrier protein] <-> trans-3-cis-7-myristoleoyl-[acyl-carrier protein] + H2O  (cytosol)
   Genes: SCJ18312.1

193. 8-methyl-3-oxo-decanoyl-ACP:NADP+ oxidoreductase (rxn05368_c0), EC 1.1.1.0
   8-methyl-3-oxo-decanoyl-ACP + NADPH + H+ <-> 8-methyl-3-hydroxy-decanoyl-ACP + NADP  (cytosol)
   Genes: SCI75122.1

194. 4-methyl-3-oxo-hexanoyl-ACP:NADP+ oxidoreductase (rxn05360_c0), EC 1.1.1.0
   4-methyl-3-oxo-hexanoyl-ACP + NADPH + H+ <-> 4-methyl-3-hydroxy-hexanoyl-ACP + NADP  (cytosol)
   Genes: SCI75122.1

195. myristoyl-lipoteichoic acid synthesis (n=24), linked, N-acetylglucosamine substituted (rxn10308_c0), EC 2.7.8.-
   Myristoyllipoteichoic acid (n=24), linked, unsubstituted + 24 UDP-N-acetylglucosamine <-> Myristoyllipoteichoic acid (n=24), linked, N-acetyl-D-glucosamine + 24 UDP  (cytosol)
   Genes: SCI40230.1

196. 4-amino-2-methyl-5-phosphomethylpyrimidine synthetase (rxn08131_c0)
   H2O + NAD + AIR <-> NADH + 2 Formate + 4 H+ + 4-Amino-5-phosphomethyl-2-methylpyrimidine  (cytosol)
   Genes: SCJ18972.1

197. Cobalt-precorrin-2 C(20)-methyltransferase (rxn04046_c0), EC 2.1.1.151
   S-Adenosyl-L-methionine + 2 H+ + Cobalt-precorrin 2 <-> S-Adenosyl-homocysteine + Cobalt-precorrin 3  (cytosol)
   Genes: SCI51286.1

198. 10-methyl-3-oxo-dodecanoyl-ACP:NADP+ oxidoreductase (rxn05372_c0), EC 1.1.1.0
   10-methyl-3-oxo-dodecanoyl-ACP + NADPH + H+ <-> 10-methyl-3-hydroxy-dodecanoyl-ACP + NADP  (cytosol)
   Genes: SCI75122.1

199. 12-methyl-3-oxo-tridecanoyl-ACP:NADP+ oxidoreductase (rxn05426_c0), EC 1.1.1.0
   12-methyl-3-oxo-tridecanoyl-ACP + NADPH + H+ <-> 12-methyl-3-hydroxy-tridecanoyl-ACP + NADP  (cytosol)
   Genes: SCI75122.1

200. isotetradecanoyl-lipoteichoic acid synthesis (n=24), linked, N-acetylglucosamine substituted (rxn10312_c0), EC 2.7.8.-
   Isotetradecanoyllipoteichoic acid (n=24), linked, unsubstituted + 24 UDP-N-acetylglucosamine <-> Isotetradecanoyllipoteichoic acid (n=24), linked, N-acetyl-D-glucosamine + 24 UDP  (cytosol)
   Genes: SCI40230.1

201. polyphosphate kinase (rxn00104_c0), EC 2.7.4.1
   ATP + PPi + H+ <-> ADP + Triphosphate  (cytosol)
   Genes: SCJ26666.1

202. adenylate kinase (Inorganic triphosphate) (rxn10052_c0)
   AMP + Triphosphate <-> ADP + PPi  (cytosol)
   Genes: SCJ46909.1

203. rxn42230_c0, EC 2.5.1.17
   Reduced-Flavoproteins + 2 Cbi(II) + 2 ATP <-> Oxidized-Flavoproteins + 3 H+ + 2 Triphosphate + 2 Adenosyl cobinamide  (cytosol)
   Genes: SCJ47974.1 or SCJ40925.1 or SCJ40925.1

204. Nucleoside triphosphate pyrophosphorylase (dttp) (rxn09014_c0), EC 3.6.1.-
   H2O + TTP -> dTMP + PPi + 2 H+  (cytosol)
   Genes: SCJ07883.1

205. (S)-2-Aceto-2-hydroxybutanoate pyruvate-lyase (carboxylating) (rxn03194_c0), EC 2.2.1.6
   2-Oxobutyrate + 2-Hydroxyethyl-ThPP <-> TPP + 2-Aceto-2-hydroxybutanoate  (cytosol)
   Genes: SCI70387.1 and SCI70421.1

206. Amylomaltase (maltohexaose) (rxn08129_c0), EC 2.4.1.25
   Maltose + Maltohexaose <-> Maltoheptaose + D-Glucose  (cytosol)
   Genes: SCJ30679.1

207. rxn04132 (rxn04132_c0)
   5-Hydroxyisourate + H2O -> CO2 + H+ + (R)-Allantoin  (cytosol)

208. rxn04133 (rxn04133_c0)
   H2O + 5-Hydroxyisourate -> CO2 + H+ + Allantoin  (cytosol)

209. RXN-13329 (rxn23589_c0)
   NH3 + Glyoxalate -> H2O + Iminoglycine  (cytosol)

210. O-Succinylbenzoyl-CoA 1,4-dihydroxy-2-naphthoate-lyase (rxn02898_c0), EC 4.1.3.36
   Succinylbenzoyl-CoA -> CoA + 1-4-Dihydroxy-2-naphthoate  (cytosol)

211. TECA4S (rxn10197_c0)
   30 UDP-N-acetyl-D-galactosamine + H2O + 30 UDP-glucose -> 30 UDP + 30 H+ + 30 UMP + tcam  (cytosol)

212. stearoyl-UDP-glucosyltransferase (monoglucosyl) (rxn10282_c0)
   1,2-Diacyl-sn-glycerol dioctadecanoyl + UDP-glucose -> Monoglucosyl-1,2 distearoylglycerol + UDP  (cytosol)

213. stearoyl-UDP-glucosyltransferase (diglucosyl) (rxn10273_c0)
   UDP-glucose + Monoglucosyl-1,2 distearoylglycerol -> UDP + Diglucosyl-1,2 distearoylglycerol  (cytosol)

214. stearoyl-lipoteichoic acid synthesis (n=24), linked, unsubstituted (rxn10291_c0), EC 2.7.8.12
   24 CDPglycerol + Diglucosyl-1,2 distearoylglycerol -> 24 CMP + 24 H+ + Stearoyllipoteichoic acid (n=24), linked, unsubstituted  (cytosol)

215. stearoyl-lipoteichoic acid synthesis (n=24), linked, N-acetylglucosamine substituted (rxn10309_c0), EC 2.7.8.-
   Stearoyllipoteichoic acid (n=24), linked, unsubstituted + 24 UDP-N-acetylglucosamine <-> Stearoyllipoteichoic acid (n=24), linked, N-acetyl-D-glucosamine + 24 UDP  (cytosol)
   Genes: SCI40230.1

216. stearoyl-lipoteichoic acid synthesis (n=24), linked, glucose substituted (rxn10300_c0), EC 2.4.1.52
   24 UDP-glucose + Stearoyllipoteichoic acid (n=24), linked, unsubstituted -> 24 UDP + Stearoyllipoteichoic acid (n=24), linked, glucose substituted  (cytosol)

217. fumarate reductase (rxn08528_c0), EC 1.3.99.1
   Fumarate + 2-Demethylmenaquinol 8 -> Succinate + 2-Demethylmenaquinone 8  (cytosol)

218. diacylglycerol kinase (n-C18:0) (rxn08299_c0), EC 2.7.1.107
   ATP + 1,2-Diacyl-sn-glycerol dioctadecanoyl -> ADP + 1,2-dioctadecanoyl-sn-glycerol 3-phosphate  (cytosol)

219. Adenosine 3',5'-bisphosphate 3'-phosphohydrolase (rxn00137_c0), EC 3.1.3.7
   H2O + Adenosine 3-5-bisphosphate -> Phosphate + AMP  (cytosol)

220. CDP-glycerol:poly(glycerophosphate) glycerophosphotransferase (rxn10192_c0), EC 2.7.8.12
   45 CDPglycerol + N-Acetyl-beta-D-mannosaminyl-1,4-N-acetyl-D- glucosaminyldiphosphoundecaprenol -> 45 CMP + 45 H+ + Prenol-45n teichoic acid  (cytosol)

221. Poly(glycerol-phosphate) alpha-glucosyltransferase (rxn10193_c0), EC 2.4.1.52
   Prenol-45n teichoic acid + 45 UDP-glucose -> 45 UDP + Prenol-45n teichoic acid-glucose substituted  (cytosol)

222. L-Arginine,NADPH:oxygen oxidoreductase (nitric-oxide-forming) (rxn00399_c0), EC 1.14.13.39
   NADPH + 3 O2 + 2 L-Arginine -> 2 NO + 2 H2O + NADP + H+ + 2 Citrulline  (cytosol)

223. Nitrite reductase cytochrome-c type (rxn14428_c0)
   H2O + NO + Cytochrome-C-red -> H+ + Nitrite + Cytochrome-C-ox  (cytosol)

224. nitrite Reductase (Ubiquinole-8, periplasm) (rxn13647_c0)
   2 H+ + Nitrite + 3 Ubiquinol-8 -> 2 H2O + NH3 + 3 Ubiquinone-8  (cytosol)

225. CYSTATHIONASE-RXN (rxn19346_c0)
   H2O + (2R)-2-azaniumyl-4-{[(2R)-2-azaniumyl-2-carboxylatoethyl]sulfanyl}butanoate -> L-Cysteine + L-Homoserine  (cytosol)

226. rxn47493_c0
   NH3 + phosphoribulosylformimino-AICAR-phosphate -> H2O + H+ + D-erythro-imidazol-glycerol-phosphate + AICAR  (cytosol)

227. O3-acetyl-L-serine:thiosulfate 2-amino-2-carboxyethyltransferase (reducing, L-cysteine-forming) (rxn05733_c0), EC 2.5.1.47, 2.5.1.49
   H2S2O3 + O-Acetyl-L-serine + trdrd -> Acetate + Sulfite + H+ + L-Cysteine + trdox  (cytosol)
   Genes: SCI80779.1 or SCI84619.1

228. peptide-methionine:thioredoxin-disulfide S-oxidoreductase (rxn07438_c0), EC 1.8.4.12
   Peptide-L-methionine + H2O + trdox <-> Peptide-L-methionine (R)-S-oxide + trdrd  (cytosol)
   Genes: SCJ04391.1 or SCJ04296.1

229. biotin-carboxyl-carrier-protein:carbon-dioxide ligase (ADP-forming) (rxn06672_c0), EC 6.3.4.14
   H2CO3 + Holo-[carboxylase] + ATP -> Carboxybiotin-carboxyl-carrier protein + ADP + Phosphate + H+  (cytosol)
   Genes: SCJ18295.1 and SCJ32451.1 and SCJ18380.1

230. Acetyl-CoA:carbon-dioxide ligase (ADP-forming) (rxn06673_c0), EC 6.4.1.2
   Acetyl-CoA + Carboxybiotin-carboxyl-carrier protein -> Malonyl-CoA + Holo-[carboxylase]  (cytosol)
   Genes: SCJ18470.1 and SCJ18430.1